AGORA2 Yersinia pseudotuberculosis B 7194: NAD metabolism
Organism: Yersinia pseudotuberculosis B 7194
20 reactions and 25 genes.

1. L-aspartate oxidase (ASPO1), EC 1.4.3.16
   L-aspartate + H2O + O2 -> Hydrogen peroxide + Ammonium + Oxaloacetate  (cytosol)
   Genes: QZ34_RS06655 or WP_002217781.1

2. L-aspartate oxidase (ASPO5), EC 1.4.3.16
   L-aspartate + Fumarate -> H+ + Iminoaspartate + Succinate  (cytosol)

3. quinolinate synthase (QULNS), EC 4.1.99.-
   Dihydroxyacetone phosphate + Iminoaspartate -> 2 H2O + phosphate + quinolinate(2-)  (cytosol)
   Genes: 1324608.3.3059.peg

4. Nicotinate-Nucleotide Diphosphorylase (Carboxylating) (NNDPR), EC 2.4.2.19
   2 H+ + 5-Phospho-alpha-D-ribose 1-diphosphate + quinolinate(2-) -> CO2 + Nicotinate D-ribonucleotide + Diphosphate  (cytosol)
   Genes: 1324608.3.3740.peg

5. Nicotinate-Nucleotide Adenylyltransferase (NNATr), EC 2.7.7.1, 2.7.7.18
   ATP + H+ + Nicotinate D-ribonucleotide -> Deamino-NAD+ + Diphosphate  (cytosol)
   Genes: 1324608.3.1081_4.peg

6. NAD synthase (nh3) (NADS1), EC 6.3.1.5, 6.3.5.1
   ATP + Deamino-NAD+ + Ammonium -> AMP + H+ + NAD+ + Diphosphate  (cytosol)
   Genes: 1324608.3.1623.peg

7. NAD Synthase (Glutamine-Hydrolysing) (NADS2), EC 6.3.5.1
   ATP + Deamino-NAD+ + L-glutamine + H2O -> AMP + L-glutamate + H+ + NAD+ + Diphosphate  (cytosol)
   Genes: QZ34_RS07810 or WP_011192822.1

8. Deamino-NAD+ Nucleotidohydrolase (r0584), EC 3.6.1.9
   Deamino-NAD+ + H2O <-> AMP + 2 H+ + Nicotinate D-ribonucleotide  (cytosol)
   Genes: EL213_RS00630 [WP_011193279.1]

9. Nicotinate-nucleotide dimethylbenzimidazole phosphoribosyltransferase (NNDMBRT), EC 2.4.2.21
   5,6-Dimethylbenzimidazole + Nicotinate D-ribonucleotide -> N1-(5-Phospho-alpha-D-ribosyl)-5,6-dimethylbenzimidazole + H+ + Nicotinate  (cytosol)

10. NAPRTase (NAPRT), EC 2.4.2.11
   H+ + Nicotinate + 5-Phospho-alpha-D-ribose 1-diphosphate -> Nicotinate D-ribonucleotide + Diphosphate  (cytosol)
   Genes: QZ34_RS08915 or pncB [WP_002228013.1]

11. nucleotide phosphatase (NP1_r), EC 2.4.2.1
   H+ + Nicotinate + alpha-D-Ribose 1-phosphate <-> Nicotinate D-ribonucleoside + phosphate  (cytosol)
   Genes: QZ34_RS08175 or (WP_032466084.1 or xapA [WP_011191966.1])

12. L-aspartate oxidase (ASPO6), EC 1.4.3.16
   L-aspartate + O2 -> Hydrogen peroxide + H+ + Iminoaspartate  (cytosol)
   Genes: 1324608.3.1381.peg

13. NAD diphosphatase (NADDP), EC 3.6.1.22, 3.6.1.9
   H2O + NAD+ -> AMP + 2 H+ + NMN  (cytosol)
   Genes: EL213_RS00630 [WP_011193279.1]

14. nicotinamide-nucleotide adenylyltransferase (NMNAT), EC 2.7.7.1, 2.7.7.18
   ATP + H+ + NMN -> NAD+ + Diphosphate  (cytosol)
   Genes: QZ34_RS08195 or QZ34_RS05185

15. NMN phosphatase (NMNPH), EC 3.1.3.2
   ADP + H+ + NMN -> ATP + N-Ribosylnicotinamide  (cytosol)
   Genes: QZ34_RS08195 or QZ34_RS12080

16. Purine-Nucleoside Phosphorylase (PNP), EC 2.4.2.-, 2.4.2.1
   phosphate + N-Ribosylnicotinamide <-> H+ + Nicotinamide + alpha-D-Ribose 1-phosphate  (cytosol)
   Genes: QZ34_RS08175 or (xapA [WP_011191966.1] or WP_032466084.1)

17. nicotinamidase (NNAM), EC 3.5.1.19
   H2O + Nicotinamide -> Nicotinate + Ammonium  (cytosol)
   Genes: QZ34_RS07685

18. NAD Kinase (NADK), EC 2.7.1.23
   ATP + NAD+ -> ADP + H+ + NADP+  (cytosol)
   Genes: QZ34_RS06030

19. NAD kinase (dTTP) (NADK2), EC 2.7.1.23
   dTTP + NAD+ -> dTDP + H+ + NADP+  (cytosol)
   Genes: QZ34_RS06030

20. NAD(P) transhydrogenase (B-specific) (THD1), EC 1.6.1.1
   NAD+ + NADPH <-> NADH + NADP+  (cytosol)
   Genes: (sthA [WP_002209477.1] or QZ34_RS04925) or QZ34_RS16685 or (WP_038823124.1 or QZ34_RS16690)

Genes: QZ34_RS06655, WP_002217781.1, 1324608.3.1381.peg, EL213_RS00630, QZ34_RS06030, 1324608.3.1623.peg, QZ34_RS07810, WP_011192822.1, QZ34_RS08915, pncB, QZ34_RS08195, QZ34_RS05185, QZ34_RS12080, QZ34_RS07685, 1324608.3.1081_4.peg, 1324608.3.3740.peg, QZ34_RS08175, WP_032466084.1, xapA, 1324608.3.3059.peg, sthA, QZ34_RS04925, QZ34_RS16685, WP_038823124.1, QZ34_RS16690